A KEGG organism pathway
Organism: Sphingobacterium sp. 21 (Prokaryotes > Bacteria > Bacteroidota > Sphingobacterium)
Projected from a reference pathway through KEGG orthologs, so not all of it need apply to this organism.

[Reaction sequence 1]
1. Pimeloyl-[acyl-carrier protein] => 8-Amino-7-oxononanoate. Pimeloyl-[acyl-carrier protein] + L-Alanine <=> 8-Amino-7-oxononanoate + Acyl-carrier protein + CO2 (R10124, EC 2.3.1.47). Catalysed by 8-amino-7-oxononanoate synthase: Sph21_3313.
2. New starting compound: Pimeloyl-CoA => 8-Amino-7-oxononanoate. Pimeloyl-CoA + L-Alanine <=> 8-Amino-7-oxononanoate + CoA + CO2 (R03210, EC 2.3.1.47). Catalysed by 8-amino-7-oxononanoate synthase: Sph21_3313.
3. 8-Amino-7-oxononanoate => 7,8-Diaminononanoate. S-Adenosyl-L-methionine + 8-Amino-7-oxononanoate <=> S-Adenosyl-4-methylthio-2-oxobutanoate + 7,8-Diaminononanoate (R03231, EC 2.6.1.62). Catalysed by adenosylmethionine---8-amino-7-oxononanoate aminotransferase: Sph21_3316.
4. 7,8-Diaminononanoate => Dethiobiotin. ATP + 7,8-Diaminononanoate + CO2 <=> ADP + Orthophosphate + Dethiobiotin (R03182, EC 6.3.3.3). Catalysed by dethiobiotin synthetase: Sph21_3314.
5. Dethiobiotin => Biotin. Dethiobiotin + Sulfur donor + 2 S-Adenosyl-L-methionine + 2 e- + 2 H+ <=> Biotin + 2 L-Methionine + 2 5'-Deoxyadenosine (R01078, EC 2.8.1.6). Catalysed by biotin synthase: Sph21_3315.

[Reaction sequence 2 (genes listed for only part of it)]
1. Malonyl-[acyl-carrier protein] => Malonyl-[acp] methyl ester. Reaction R09543. No gene is listed for this step.
2. Malonyl-[acp] methyl ester => 3-Ketoglutaryl-[acp] methyl ester. Malonyl-[acp] methyl ester + Malonyl-[acyl-carrier protein] <=> 3-Ketoglutaryl-[acp] methyl ester + CO2 + Acyl-carrier protein (R10115, EC 2.3.1.179). Catalysed by 3-oxoacyl-[acyl-carrier-protein] synthase II: Sph21_1357, Sph21_4075.
3. 3-Ketoglutaryl-[acp] methyl ester => 3-Hydroxyglutaryl-[acp] methyl ester. 3-Ketoglutaryl-[acp] methyl ester + NADPH + H+ <=> 3-Hydroxyglutaryl-[acp] methyl ester + NADP+ (R10116, EC 1.1.1.100). Catalysed by 3-oxoacyl-[acyl-carrier protein] reductase: Sph21_0337, Sph21_2365, Sph21_2703, Sph21_4360.
4. 3-Hydroxyglutaryl-[acp] methyl ester => Enoylglutaryl-[acp] methyl ester. Reaction R10117. No gene is listed for this step.
5. Enoylglutaryl-[acp] methyl ester => Glutaryl-[acp] methyl ester. Enoylglutaryl-[acp] methyl ester + NADPH + H+ <=> Glutaryl-[acp] methyl ester + NADP+ (R10118, EC 1.3.1.10). Catalysed by enoyl-[acyl-carrier protein] reductase I: Sph21_0398.
6. Glutaryl-[acp] methyl ester => 3-Ketopimeloyl-[acp] methyl ester. Glutaryl-[acp] methyl ester + Malonyl-[acyl-carrier protein] <=> 3-Ketopimeloyl-[acp] methyl ester + CO2 + Acyl-carrier protein (R10119, EC 2.3.1.179). Catalysed by 3-oxoacyl-[acyl-carrier-protein] synthase II: Sph21_1357, Sph21_4075.
7. 3-Ketopimeloyl-[acp] methyl ester => 3-Hydroxypimeloyl-[acp] methyl ester. 3-Ketopimeloyl-[acp] methyl ester + NADPH + H+ <=> 3-Hydroxypimeloyl-[acp] methyl ester + NADP+ (R10120, EC 1.1.1.100). Catalysed by 3-oxoacyl-[acyl-carrier protein] reductase: Sph21_0337, Sph21_2365, Sph21_2703, Sph21_4360.
8. 3-Hydroxypimeloyl-[acp] methyl ester => Enoylpimeloyl-[acp] methyl ester. Reaction R10121. No gene is listed for this step.
9. Enoylpimeloyl-[acp] methyl ester => Pimeloyl-[acyl-carrier protein] methyl ester. Enoylpimeloyl-[acp] methyl ester + NADPH + H+ <=> Pimeloyl-[acyl-carrier protein] methyl ester + NADP+ (R10122, EC 1.3.1.10). Catalysed by enoyl-[acyl-carrier protein] reductase I: Sph21_0398.
10. Pimeloyl-[acyl-carrier protein] methyl ester => Pimeloyl-[acyl-carrier protein]. Reaction R09725. No gene is listed for this step.

[Further reactions]
8-Amino-7-(carboxyamino)nonanoate => Dethiobiotin. 8-Amino-7-(carboxyamino)nonanoate + ATP <=> Dethiobiotin + ADP + Orthophosphate (R12934, EC 6.3.3.3). Catalysed by dethiobiotin synthetase: Sph21_3314.
Biotin => Biotinyl-5'-AMP. ATP + Biotin <=> Diphosphate + Biotinyl-5'-AMP (R01074, EC 6.3.4.15). Catalysed by BirA family transcriptional regulator, biotin operon repressor / biotin---[acetyl-CoA-carboxylase] ligase: Sph21_1059.
Biotinyl-5'-AMP => Holo-[carboxylase]. Biotinyl-5'-AMP + Apo-[carboxylase] <=> AMP + Holo-[carboxylase] (R05145, EC 6.3.4.15). Catalysed by BirA family transcriptional regulator, biotin operon repressor / biotin---[acetyl-CoA-carboxylase] ligase: Sph21_1059.

[Other genes on the map]
Sph21_3026: Glycine C-acetyltransferase [K00654; EC 2.3.1.50]

[Compounds on the reference map, across all species]
L-Lysine; Urea; Biotin; 7,8-Diaminononanoate; Pimeloyl-CoA; 8-Amino-7-oxononanoate; Malonyl-[acyl-carrier protein]; Biotinyl-CoA; Dethiobiotin; Pimelate; Biocytin; Biotinyl-5'-AMP; Holo-[carboxylase]; Malonyl-[acp] methyl ester; Pimeloyl-[acyl-carrier protein]; Pimeloyl-[acyl-carrier protein] methyl ester; 3-Ketoglutaryl-[acp] methyl ester; 3-Hydroxyglutaryl-[acp] methyl ester; Enoylglutaryl-[acp] methyl ester; Glutaryl-[acp] methyl ester; 3-Ketopimeloyl-[acp] methyl ester; 3-Hydroxypimeloyl-[acp] methyl ester; Enoylpimeloyl-[acp] methyl ester; Bisnorbiotin; Tetranorbiotin; Biotin sulfoxide; Biotin sulfone; Long-chain acyl-[acyl-carrier protein]

The pathway described above: Biotin metabolism - Sphingobacterium sp. 21
KEGG pathway shg00780
Class: Metabolism > Metabolism of cofactors and vitamins

Biotin (vitamin H or vitamin B7) is the essential cofactor of biotin-dependent carboxylases, such as pyruvate carboxylase and acetyl-CoA carboxylase. Mammals cannot synthesize biotin, while in bacteria, fungi, and plants it is synthesized from pimelate thioester through different pathways. In E. coli and many organisms, pimelate thioester is derived from malonyl-ACP. The pathway starts with the methylation to malonyl-ACP methyl ester, followed by the fatty acid chain elongation cycle to form pimeloyl-ACP methyl ester, which is then demethylated to form pimeloyl-ACP. Pimeloyl-ACP is converted to biotin through the final four steps in the biotin bicyclic ring assembly, which are conserved among biotin-producing organisms. In B. subtilis, biotin is derived from pimeloyl-ACP formed by oxidative cleavage of long-chain acyl-ACPs. Some bacteria synthesize biotin from pimeloyl-CoA derived from pimelate. Biotin is covalently attached to biotin-dependent carboxylase by biotin protein ligase, also known as holocarboxylase synthase in mammals, to form an active holocarboxylase. After degradation of the biotinylated carboxylase into biocytin, it is further degraded by biotinidase to release free biotin, which is recycled in holocarboxylase synthesis. Biotin is catabolized by beta-oxidation of the valeric acid side chain or oxidation of sulfur in the heterocyclic ring.

[Modules complete in this genome]
Biotin biosynthesis, pimeloyl-ACP/CoA => biotin (M00123)
